KBase model GCF_000014745.1, a genome-scale metabolic model of Maricaulis maris MCS10: subsystems with one or two reactions
The model file names no subsystems; reactions are grouped by the subsystem or pathway that their identifiers have in BiGG, VMH, KEGG or MetaCyc, so a group may be only a fragment of its pathway.

Cysteine Metabolism
- H2O + ATP + GTP + Sulfate <-> Phosphate + PPi + GDP + H+ + APS in the cytosol. Sulfate adenyltransferase, encoded by MMAR10_RS12690 and MMAR10_RS12685.
- H2S2O3 + O-Acetyl-L-serine + trdrd -> Acetate + H+ + Sulfite + L-Cysteine + trdox in the cytosol. O3-acetyl-L-serine:thiosulfate 2-amino-2-carboxyethyltransferase (reducing, L-cysteine-forming) (EC 2.5.1.47, 2.5.1.49), encoded by MMAR10_RS15785 and MMAR10_RS07740.

superpathway of (Kdo)2-lipid A biosynthesis
- D-Arabinose5-phosphate <-> D-Ribulose5-phosphate in the cytosol. D-arabinose-5-phosphate aldose-ketose-isomerase (EC 5.3.1.13), encoded by MMAR10_RS12900.

(aminomethyl)phosphonate degradation
- H2O + PPi -> 2 Phosphate + H+ in the cytosol. diphosphate phosphohydrolase (EC 3.6.1.1), encoded by MMAR10_RS01560.

Transport, extracellular
- L-Proline [extracellular space] + Na+ [extracellular space] <-> L-Proline [cytosol] + Na+ [cytosol]. Na+/Proline-L symporter, encoded by MMAR10_RS08610 and MMAR10_RS13775.
- Ca2+ [extracellular space] + H+ [cytosol] -> Ca2+ [cytosol] + H+ [extracellular space]. calcium transport in/out via proton antiporter (EC 2.A.19.-.-), no gene assigned.

Taurine and hypotaurine metabolism
- ATP + Acetate <-> ADP + Acetylphosphate in the cytosol. ATP:acetate phosphotransferase (EC 2.7.2.1, 2.7.2.15), encoded by MMAR10_RS00985.

Inositol phosphate metabolism
- H2O + Inositol 1-phosphate -> Phosphate + L-Inositol in the cytosol. 1D-myo-Inositol 1-phosphate phosphohydrolase (EC 3.1.3.25), encoded by MMAR10_RS13365.
- H2O + Inositol 4-phosphate -> Phosphate + L-Inositol in the cytosol. 1D-myo-Inositol 4-phosphate phosphohydrolase (EC 3.1.3.25), encoded by MMAR10_RS13365.

Purine and Pyrimidine Biosynthesis
- S-Dihydroorotate + Menaquinone 8 -> Orotate + Menaquinol 8 in the cytosol. dihydroorotic acid (menaquinone-8) (EC 1.3.3.1), encoded by MMAR10_RS02690.

Methane metabolism
- H2O + D-fructose-1,6-bisphosphate -> Phosphate + D-fructose-6-phosphate in the cytosol. D-Fructose-1,6-bisphosphate 1-phosphohydrolase (EC 3.1.3.11), encoded by MMAR10_RS07825.
- D-fructose-1,6-bisphosphate <-> Glycerone-phosphate + Glyceraldehyde3-phosphate in the cytosol. D-fructose-1,6-bisphosphate D-glyceraldehyde-3-phosphate-lyase (glycerone-phosphate-forming) (EC 4.1.2.13), encoded by MMAR10_RS13400.

Cyanoamino acid metabolism
- L-Glutamate + L-3-Cyanoalanine <-> H2O + gamma-Glutamyl-beta-cyanoalanine in the cytosol. (5-Glutamyl)-peptide:amino-acid 5-glutamyltransferase (EC 2.3.2.2), encoded by MMAR10_RS02375.

superpathway of phospholipid biosynthesis I (bacteria)
- Glycerol-3-phosphate + strcoa -> CoA + 1-octadecanoyl-sn-glycerol 3-phosphate in the cytosol. acyl-CoA:sn-glycerol-3-phosphate 1-O-acyltransferase (EC 2.3.1.15), encoded by MMAR10_RS08890 and MMAR10_RS07915.

Peptidoglycan Metabolism
- ATP + NH3 + Undecaprenyl-diphospho-N-acetylmuramoyl-(N-acetylglucosamine)-L-alanyl-D-glutamyl-L-lysyl-D-alanyl-D-alanine -> ADP + Phosphate + H+ + Undecaprenyl-diphospho-N-acetylmuramoyl-(N-acetylglucosamine)-L-alanyl-D-glutaminyl-L-lysyl-D-alanyl-D-alanine in the cytosol. Undecaprenyl-diphospho-N-acetylmuramoyl-(N-acetylglucosamine)- (EC 6.3.1.2), encoded by MMAR10_RS06905.

superoxide radicals degradation
- 2 H+ + 2 O2- -> O2 + H2O2 in the cytosol. Superoxide:superoxide oxidoreductase (EC 1.15.1.1), encoded by MMAR10_RS09855.

superpathway of chorismate metabolism
- H2O + GTP -> Formate + H+ + 7,8-Dihydroneopterin 3'-triphosphate in the cytosol. GTP 7,8-8,9-dihydrolase (EC 3.5.4.16), encoded by MMAR10_RS12420.
- 1-4-Dihydroxy-2-naphthoate + Farnesylfarnesylgeraniol -> CO2 + PPi + 2-Demethylmenaquinol 8 in the cytosol. 1,4-dihydroxy-2-naphthoate octaprenyltransferase (EC 2.5.1.74), no gene assigned.

Nitrogen metabolism
- H+ + H2CO3 <-> H2O + CO2 in the cytosol. carbonate hydro-lyase (carbon-dioxide-forming) (EC 4.2.1.1), encoded by MMAR10_RS06070.

Galactose metabolism
- UDP-glucose <-> UDP-galactose in the cytosol. UDPglucose 4-epimerase (EC 5.1.3.2), encoded by MMAR10_RS14230 and MMAR10_RS12870.

Citric Acid Cycle
- Fumarate + Menaquinol 8 <-> Succinate + Menaquinone 8 in the cytosol. fumarate reductase (EC 1.3.99.1), encoded by MMAR10_RS14670 or (MMAR10_RS14680 and MMAR10_RS14675) or (MMAR10_RS14670 and MMAR10_RS14660).
- Fumarate + 2-Demethylmenaquinol 8 <-> Succinate + 2-Demethylmenaquinone 8 in the cytosol. fumarate reductase (EC 1.3.99.1), encoded by MMAR10_RS14670 or (MMAR10_RS14680 and MMAR10_RS14675) or (MMAR10_RS14670 and MMAR10_RS14660).

Oxidoreduction of electron transfer metabolites
- NADH [cytosol] + 4.5 H+ [cytosol] + Ubiquinone-8 [cytosol] <-> NAD [cytosol] + 3.5 H+ [extracellular space] + Ubiquinol-8 [cytosol]. NADH dehydrogenase (ubiquinone-8 & 3.5 protons) (EC 1.6.5.3), encoded by MMAR10_RS07100 and MMAR10_RS07045 and MMAR10_RS07075 and MMAR10_RS16095 and MMAR10_RS07080 and MMAR10_RS07095 and MMAR10_RS07090 and MMAR10_RS07085 and MMAR10_RS07065 and MMAR10_RS04635 and MMAR10_RS07110 and MMAR10_RS07105 and MMAR10_RS07050 and MMAR10_RS04625 and MMAR10_RS07060 and MMAR10_RS07070 and MMAR10_RS07055.

rubber biosynthesis
- Isopentenyldiphosphate + Farnesyldiphosphate -> PPi + H+ + trans,trans,cis-Geranylgeranyl diphosphate in the cytosol. Farnesyl diphosphate:Isopentenyl diphosphate farnesyl cistransferase (EC 2.5.1.-), encoded by MMAR10_RS07190.

Lipid A-core biosynthesis (E. coli K-12)
- 3 H+ + kdo2-lipid a + ADP-L-glycero-D-manno-heptose -> ADP + heptosyl-kdo2-lipidA in the cytosol. heptosyltransferase I (LPS core synthesis) (EC 2.4.-.-), no gene assigned.
- ADP-L-glycero-D-manno-heptose + heptosyl-kdo2-lipidA <-> ADP + heptosyl-heptosyl-kdo2-lipidA in the cytosol. heptosyltransferase II (LPS core synthesis) (EC 2.-.-.-), encoded by MMAR10_RS04210.

Butanoate metabolism
- NAD + ACTN <-> NADH + H+ + DTYL in the cytosol. Acetoin:NAD+ oxidoreductase (EC 1.1.1.-, 1.1.1.304, 1.1.1.5), encoded by MMAR10_RS01340.
- ATP + CoA + Acetoacetate -> PPi + AMP + H+ + Acetoacetyl-CoA in the cytosol. Acetoacetate:CoA ligase (AMP-forming) (EC 6.2.1.16), encoded by MMAR10_RS07405 and MMAR10_RS11975 and MMAR10_RS01600 and MMAR10_RS13695 and MMAR10_RS08245 and MMAR10_RS08555.

Alanine and Aspartate Metabolism
- H2O + FAD + H+ + D-Alanine <-> NH3 + Pyruvate + FADH2 in the cytosol. D-Amino acid dehydrogenase (EC 1.4.99.1), encoded by MMAR10_RS10900.

D-Glutamine and D-glutamate metabolism
- ATP + L-Alanine + UDP-MurNAc -> ADP + Phosphate + H+ + UDP-N-acetylmuramoyl-L-alanine in the cytosol. UDP-N-acetylmuramate:L-alanine ligase (ADP-forming) (EC 6.3.2.8), encoded by MMAR10_RS10770.
- ATP + D-Glutamate + UDP-N-acetylmuramoyl-L-alanine -> ADP + Phosphate + H+ + UDP-N-acetylmuramoyl-L-alanyl-D-glutamate in the cytosol. UDP-N-acetylmuramoyl-L-alanine:D-glutamate ligase(ADP-forming) (EC 6.3.2.9), encoded by MMAR10_RS10785.

Fructose and mannose metabolism
- D-mannose-6-phosphate <-> D-Mannose1-phosphate in the cytosol. D-Mannose 6-phosphate 1,6-phosphomutase (EC 5.4.2.8), encoded by MMAR10_RS12850.
- GDP + D-Mannose1-phosphate <-> Phosphate + GDP-mannose in the cytosol. GDP:D-mannose-1-phosphate guanylyltransferase (EC 2.7.7.22), encoded by MMAR10_RS12600.

ATP biosynthesis
- ADP [cytosol] + Phosphate [cytosol] + 4 H+ [extracellular space] <-> H2O [cytosol] + ATP [cytosol] + 3 H+ [cytosol]. F(1)-ATPase (EC 3.6.3.14, 7.1.2.2), encoded by MMAR10_RS14465 and MMAR10_RS11415 and MMAR10_RS14440 and MMAR10_RS14455 and MMAR10_RS14460 and MMAR10_RS14450.

adenosylcobalamin biosynthesis II (aerobic)
- S-Adenosyl-L-methionine + UroporphyrinogenIII <-> S-Adenosyl-homocysteine + H+ + Precorrin 1 in the cytosol. S-adenosyl-L-methionine:uroporphyrinogen-III C-methyltransferase (EC 2.1.1.107), encoded by MMAR10_RS01780.
- S-Adenosyl-L-methionine + Precorrin 1 <-> S-Adenosyl-homocysteine + Precorrin 2 in the cytosol. S-adenosyl-L-methionine:precorrin-1 C-methyltransferase (EC 2.1.1.107), encoded by MMAR10_RS01780.

Tyrosine metabolism
- H+ + L-Tyrosine -> CO2 + Tyramine in the cytosol. L-tyrosine carboxy-lyase (tyramine-forming) (EC 4.1.1.25, 4.1.1.28), encoded by MMAR10_RS01565 and MMAR10_RS07315.

aerobic respiration I (cytochrome c)
- NADH + H+ + Ubiquinone-8 -> NAD + Ubiquinol-8 in the cytosol. dihydronicotinamide adenine dinucleotide-coenzyme Q reductase (EC 1.6.5.2, 1.6.5.3, 1.6.5.9), encoded by MMAR10_RS09965.
- Succinate + Ubiquinone-8 <-> Fumarate + Ubiquinol-8 in the cytosol. fumarate reductase complex (i.e. FRD, involved in anaerobic respiration, repressed in aerobic respiration) (EC 1.3.5.1, 1.3.99.1), encoded by MMAR10_RS14670 or (MMAR10_RS14680 and MMAR10_RS14675) or (MMAR10_RS14670 and MMAR10_RS14660).

enterobacterial common antigen biosynthesis
- UDP-N-acetylglucosamine + Undecaprenylphosphate <-> UMP + Undecaprenyl diphospho N-acetyl-glucosamine in the cytosol. UDP-N-acetyl-D-glucosamine:undecaprenyl-phosphate N-acetyl-D-glucosamine phosphotransferase (EC 2.7.8.33), encoded by MMAR10_RS11340.

Selenocompound metabolism
- H2O + ATP + Selenide <-> Phosphate + AMP + 2 H+ + Selenophosphate in the cytosol. ATP:selenide, water phosphotransferase (EC 2.7.9.3), encoded by MMAR10_RS10005.

long-chain fatty acid activation
- ATP + CoA + ocdca -> PPi + AMP + H+ + strcoa in the cytosol. acyl-coenzyme A ligase (EC 6.2.1.3), encoded by MMAR10_RS07405 and MMAR10_RS11975 and MMAR10_RS01600 and MMAR10_RS13695 and MMAR10_RS08245 and MMAR10_RS08555.
- ATP + CoA + Myristic acid -> PPi + AMP + H+ + Myristoyl-CoA in the cytosol. acyl-coenzyme A ligase (EC 6.2.1.3), encoded by MMAR10_RS07405 and MMAR10_RS11975 and MMAR10_RS01600 and MMAR10_RS13695 and MMAR10_RS08245 and MMAR10_RS08555.

Methionine and cysteine metabolism
- Succinate + H+ + Cystathionine <-> L-Cysteine + O-Succinyl-L-homoserine in the cytosol. O-Succinyl-L-homoserine succinate-lyase (adding cysteine) (EC 2.5.1.48), encoded by MMAR10_RS09670.

L-valine degradation I
- FADH2 + Methacrylyl-CoA -> FAD + H+ + Isobutyryl-CoA in the cytosol. isobutyryl-CoA dehydrogenase (EC 1.3.8.-), encoded by MMAR10_RS08025.

Valine, leucine, and isoleucine metabolism
- NAD + 3-Hydroxyisobutyrate <-> NADH + H+ + 3-Oxo-2-methylpropanoate in the cytosol. 3-Hydroxy-2-methylpropanoate:NAD+ oxidoreductase (EC 1.1.1.31), encoded by MMAR10_RS08005 or (MMAR10_RS13690 and MMAR10_RS02820).

Central Metabolism
- CO2 + H+ + Succinyl-CoA + Reducedferredoxin <-> CoA + 2-Oxoglutarate + Oxidizedferredoxin in the cytosol. 2-oxoglutarate synthase (rev) (EC 1.2.7.3), encoded by MMAR10_RS01800 or MMAR10_RS01805.

Carbon fixation pathways in prokaryotes
- Fumarate + FADH2 -> FAD + Succinate + H+ in the cytosol. Succinate:(acceptor) oxidoreductase (EC 1.3.99.1), encoded by MMAR10_RS14680 or MMAR10_RS14675 or (MMAR10_RS14670 and MMAR10_RS14660).

superpathway of cytosolic glycolysis (plants), pyruvate dehydrogenase and TCA cycle
- NAD + CoA + 2-Oxoglutarate <-> NADH + CO2 + Succinyl-CoA in the cytosol. 2-Oxoglutarate dehydrogenase complex (EC 1.2.1.M9, 1.2.4.2, 1.8.1.4), encoded by MMAR10_RS14525 or MMAR10_RS14505 or MMAR10_RS14520.

Channel-type facilitator
- H+ [extracellular space] + K+ [cytosol] <-> H+ [cytosol] + K+ [extracellular space]. potassium transport out via proton antiport (EC 2.A.37.-.-), encoded by (MMAR10_RS02530 and MMAR10_RS07500) or MMAR10_RS07495.

trehalose biosynthesis I
- UDP-glucose + D-glucose-6-phosphate <-> UDP + Trehalose 6-phosphate in the cytosol. UDPglucose:D-glucose-6-phosphate 1-alpha-D-glucosyltransferase (EC 2.4.1.15), encoded by MMAR10_RS05295.

Nucleotide Metabolism
- AMP + Triphosphate <-> ADP + PPi in the cytosol. adenylate kinase (Inorganic triphosphate), encoded by MMAR10_RS09190.

Aminobenzoate degradation
- H2O + 4-Nitrophenyl phosphate -> Phosphate + PNP in the cytosol. 4-Nitrophenyl phosphate phosphohydrolase (EC 3.1.3.1, 3.1.3.2, 3.1.3.41), encoded by MMAR10_RS07805 and MMAR10_RS09905 and MMAR10_RS16435.

superpathway of histidine, purine, and pyrimidine biosynthesis
- S-Dihydroorotate + Ubiquinone-8 -> Orotate + Ubiquinol-8 in the cytosol. (S)-dihydroorotate:quinone oxidoreductase (EC 1.3.3.1, 1.3.5.2), encoded by MMAR10_RS02690.

Transport, Outer Membrane Porin
- K+ [extracellular space] <-> K+ [cytosol]. Potassium uptake (EC 1.A.1.-.-), encoded by MMAR10_RS04720 and MMAR10_RS08810 and MMAR10_RS02735 and MMAR10_RS13655 and MMAR10_RS04995.

Benzoate degradation
- H2O + 3-oxoadipate-enol-lactone -> H+ + 3-Oxoadipate in the cytosol. 4-Carboxymethylbut-3-en-4-olide enol-lactonohydrolase (EC 3.1.1.24), encoded by MMAR10_RS08680 and MMAR10_RS05945.

pentose phosphate pathway (oxidative branch) I
- NADP + D-glucose-6-phosphate <-> NADPH + H+ + 6-phospho-D-glucono-1-5-lactone in the cytosol. D-glucose-6-phosphate:NADP+ 1-oxidoreductase (EC 1.1.1.363, 1.1.1.49), encoded by MMAR10_RS13635.

Fatty acid activation
- ATP + CoA + octadecenoate -> PPi + AMP + Octadecenoyl-CoA in the cytosol. fatty-acid--CoA ligase (octadecenoate), encoded by MMAR10_RS07405 and MMAR10_RS11975 and MMAR10_RS01600 and MMAR10_RS13695 and MMAR10_RS08245 and MMAR10_RS08555.

Threonine and Lysine Metabolism
- NADPH + NH3 + 2 H+ + tetrahydrodipicolinate -> NADP + meso-2,6-Diaminopimelate in the cytosol. diaminopimelate dehydrogenase, no gene assigned.

Fatty acid synthesis
- 16 NADPH + 15 H+ + Acetoacetyl-ACP + 7 Malonyl-acyl-carrierprotein- -> 8 H2O + 16 NADP + 7 CO2 + 7 ACP + Octadecanoyl-ACP in the cytosol. Fatty acid biosynthesis (n-C18:0), no gene assigned.

Teichoic acid biosynthesis
- Isopentenyldiphosphate + all-trans-Hexaprenyl diphosphate -> PPi + H+ + all-trans-Heptaprenyl diphosphate in the cytosol. trans-hexaprenyltranstransferase (EC 2.5.1.-, 2.5.1.30), no gene assigned.

Toluene degradation
- H2O + NADP + p-Hydroxybenzaldehyde -> NADPH + 2 H+ + 4-Hydroxybenzoate in the cytosol. 4-Hydroxybenzaldehyde:NADP+ oxidoreductase (EC 1.2.1.7), no gene assigned.

L-lysine biosynthesis I
- Pyruvate + L-Aspartate4-semialdehyde -> 2 H2O + H+ + Dihydrodipicolinate in the cytosol. L-Aspartate-4-semialdehyde hydro-lyase (adding pyruvate and cyclizing) (EC 4.2.1.52), no gene assigned.

Lipids
- 12 NADPH + Acetyl-CoA + 17 H+ + 6 Malonyl-CoA -> 5 H2O + 12 NADP + 7 CoA + 6 CO2 + Myristic acid in the cytosol. b-ketoacyl synthetase (n-C14:0), no gene assigned.